AGORA2 Staphylococcus aureus B40950: Nucleotide salvage pathway
Organism: Staphylococcus aureus B40950
4 reactions and 4 genes.

1. Adenine Phosphoribosyltransferase, EC 2.4.2.7, 2.4.2.8
   Adenine + 5-Phospho-alpha-D-ribose 1-diphosphate → AMP + Diphosphate  (cytosol)
   Genes: U1I_RS11605

2. Guanine Phosphoribosyltransferase, EC 2.4.2.22, 2.4.2.7, 2.4.2.8
   Guanine + 5-Phospho-alpha-D-ribose 1-diphosphate → GMP + Diphosphate  (cytosol)
   Genes: U1I_RS06115

3. Hypoxanthine Phosphoribosyltransferase (Hypoxanthine), EC 2.4.2.8
   Hypoxanthine + 5-Phospho-alpha-D-ribose 1-diphosphate → IMP + Diphosphate  (cytosol)
   Genes: U1I_RS06115

4. uracil phosphoribosyltransferase, EC 2.4.2.9
   5-Phospho-alpha-D-ribose 1-diphosphate + uracil → Diphosphate + UMP  (cytosol)
   Genes: U1I_RS09465 and (U1I_RS14145 or U1I_RS09465)